L-arabinose degradation I in an organism or community that the file does not name
Subsystem of 370_genome (pavan-kumar-s/community_modelling), a genome-scale metabolic model of an organism or community that the file does not name. It holds 3 reactions and 1 gene.

reaction | equation | compartment | EC | gene rule | PMID
rxn01292_c0: L-Arabinose aldose-ketose-isomerase | L-Arabinose <-> L-Ribulose | cytosol | 5.3.1.4 | NODE_3_32729_31245 | -
rxn15244_c0: L-Arabinose aldose-ketose-isomerase | beta-L-Arabinose <-> L-Ribulose | cytosol | 5.3.1.4 | NODE_3_32729_31245 | -
rxn15245_c0: L-Arabinose aldose-ketose-isomerase | alpha-L-Arabinose <-> L-Ribulose | cytosol | 5.3.1.4 | NODE_3_32729_31245 | -